One subsystem of sbicolor_plastidial_model_duplicated (samseaver/omic_amn_mm), a genome-scale metabolic model of an organism or community that the file does not name: 4 reactions and 4 genes.
The model file names no subsystems; reactions are grouped by the subsystem or pathway that their identifiers have in BiGG, VMH, KEGG or MetaCyc, so a group may be only a fragment of its pathway.

- H2O + 2 NAD + UDP-glucose => UDPglucuronate + 2 NADH + 3 H+ in the d0. UDPglucose:NAD+ oxidoreductase (EC 1.1.1.22), encoded by Sobic.001G084100 or Sobic.001G459800.
- UDPglucuronate + 2 NADH + 3 H+ => H2O + 2 NAD + UDP-glucose in the d0. UDPglucose:NAD+ oxidoreductase (EC 1.1.1.22), no gene assigned.
- PPi + UDP-glucose => UTP + Glucose-1-phosphate in the d0. UTP:alpha-D-glucose-1-phosphate uridylyltransferase (EC 2.7.7.9), no gene assigned.
- UTP + Glucose-1-phosphate => PPi + UDP-glucose in the d0. UTP:alpha-D-glucose-1-phosphate uridylyltransferase (EC 2.7.7.9), encoded by Sobic.002G291200 or Sobic.004G013500.

Genes: Sobic.001G084100, Sobic.001G459800, Sobic.002G291200, Sobic.004G013500

Subsystem: Pentose and glucuronate interconversions